Lactobacillus salivarius strain NCIMB702343 (Tjmoutinho/Lactobacillus): Naphthalene degradation
Organism: Ligilactobacillus salivarius
7 reactions and 3 genes.
The model file names no subsystems; reactions are grouped by the subsystem or pathway that their identifiers have in BiGG, VMH, KEGG or MetaCyc, so a group may be only a fragment of its pathway.

reaction | equation | compartment | EC | gene rule | PMID
rxn04723 | H2O + NAD + 3-Methylsalicylaldehyde <=> NADH + 2 H+ + 3-Methylsalicylate | cytosol | 1.2.1.- | 1624__SBML_DOT-SBML_DOT__peg_._1839 | -
(2-naphthyl)methanol:NAD+ oxidoreductase | NAD + (2-Naphthyl)methanol <=> NADH + H+ + 2-Naphthaldehyde | cytosol | 1.1.1.1 | 1624__SBML_DOT-SBML_DOT__peg_._1370 or 1624__SBML_DOT-SBML_DOT__peg_._1487 | -
rxn04737 | H2O + NAD + 2-Naphthaldehyde <=> NADH + 2 H+ + 2-Naphthoic acid | cytosol | 1.2.1.- | 1624__SBML_DOT-SBML_DOT__peg_._1839 | -
salicylaldehyde:NAD+ oxidoreductase | H2O + NAD + Salicylaldehyde <=> NADH + 2 H+ + SALC | cytosol | 1.2.1.-, 1.2.1.65 | 1624__SBML_DOT-SBML_DOT__peg_._1839 | -
1-hydroxymethylnaphthalene:NAD+ oxidoreductase | NAD + 1-Naphthalenemethanol <=> NADH + H+ + 1-Naphthaldehyde | cytosol | 1.1.1.1 | 1624__SBML_DOT-SBML_DOT__peg_._1370 or 1624__SBML_DOT-SBML_DOT__peg_._1487 | -
rxn04727 | H2O + NAD + 1-Naphthaldehyde <=> NADH + 2 H+ + 1-Naphthoic acid | cytosol | 1.2.1.- | 1624__SBML_DOT-SBML_DOT__peg_._1839 | -
rxn04744 | H2O + NAD + 4-Hydroxymethylsalicylaldehyde <=> NADH + 2 H+ + 4-Hydroxymethylsalicylate | cytosol | 1.2.1.- | 1624__SBML_DOT-SBML_DOT__peg_._1839 | -

Genes: 1624__SBML_DOT-SBML_DOT__peg_._1839, 1624__SBML_DOT-SBML_DOT__peg_._1370, 1624__SBML_DOT-SBML_DOT__peg_._1487